One subsystem of Path2Models BMID000000140514, a genome-scale metabolic model of Exiguobacterium sibiricum (strain DSM 17290 / JCM 13490 / 255-15): 24 reactions and 25 genes.
The model assigns no subsystems; reactions are grouped by the KEGG pathway of their KEGG reaction, so a group may be only a fragment of its pathway. Arrows are two-way because the pipeline did not curate directions.

1. 10-Formyltetrahydrofolate:L-methionyl-tRNA N-formyltransferase, EC 2.1.2.9
   (6S)-5,6,7,8-tetrahydrofolate + N-formylmethionyl-tRNA(fMet) <=> 10-formyltetrahydrofolate(2-) + Met-tRNA(Met)  (intracellular)
   Genes: fmt

2. L-Methionine:tRNAMet ligase (AMP-forming), EC 6.1.1.10
   H(+) + diphosphate(3-) + AMP + Met-tRNA(Met) <=> ATP + L-methionine zwitterion + tRNA(Met)  (intracellular)
   Genes: metG

3. L-Cysteine:tRNA(Cys) ligase (AMP-forming), EC 6.1.1.16
   H(+) + ATP + L-cysteine zwitterion + tRNA(Cys) <=> diphosphate(3-) + AMP + L-cysteinyl-tRNA(Cys)  (intracellular)
   Genes: cysS

4. L-Isoleucine:tRNA(Ile) ligase (AMP-forming), EC 6.1.1.5
   H(+) + diphosphate(3-) + AMP + L-isoleucyl-tRNA(Ile) <=> L-isoleucine zwitterion + ATP + tRNA(Ile)  (intracellular)
   Genes: ileS

5. L-Asparagine:tRNA(Asn) ligase (AMP-forming), EC 6.1.1.22
   H(+) + diphosphate(3-) + AMP + Asn-tRNA(Asn) <=> L-asparagine zwitterion + ATP + tRNA(Asn)  (intracellular)
   Genes: asnS

6. L-Histidine:tRNA(His) ligase (AMP-forming), EC 6.1.1.21
   H(+) + diphosphate(3-) + AMP + L-histidyl-tRNA(His) <=> L-histidine zwitterion + ATP + tRNA(His)  (intracellular)
   Genes: hisS

7. L-Phenylalanine:tRNA(Ala) ligase (AMP-forming), EC 6.1.1.20
   H(+) + diphosphate(3-) + AMP + L-phenylalanyl-tRNA(Phe) <=> ATP + tRNA(Phe) + L-phenylalanine  (intracellular)
   Genes: pheT or pheS

8. L-Arginine:tRNA(Arg) ligase (AMP-forming), EC 6.1.1.19
   2 H(+) + diphosphate(3-) + AMP + Arg-tRNA(Arg) <=> ATP + L-argininium(1+) + tRNA(Arg)  (intracellular)
   Genes: argS

9. glycine:tRNA(Gly) ligase (AMP-forming), EC 6.1.1.14
   H(+) + diphosphate(3-) + AMP + glycyl-tRNA(Gly) <=> glycine + ATP + tRNA(Gly)  (intracellular)
   Genes: glyQ or glyS

10. L-Aspartate:tRNA(Asp) ligase (AMP-forming), EC 6.1.1.12, 6.1.1.23
   ATP + L-aspartate(1-) + tRNA(Asp) <=> diphosphate(3-) + AMP + L-aspartyl-tRNA(Asn)  (intracellular)
   Genes: aspS

11. Asp-tRNA(Asn):L-glutamine amido-ligase (ADP-forming), EC 6.3.5.6
   H2O + ATP + L-glutamine zwitterion + L-aspartyl-tRNA(Asn) <=> 2 H(+) + ADP + L-glutamate + Asn-tRNA(Asn) + phosphate  (intracellular)
   Genes: gatB or gatA or gatC

12. Glu-tRNA(Gln):L-glutamine amido-ligase(ADP-forming), EC 6.3.5.7
   H2O + ATP + L-glutamine zwitterion + L-glutamyl-tRNA(Glu) <=> 2 H(+) + ADP + L-glutamate + Gln-tRNA(Gln) + phosphate  (intracellular)
   Genes: gatB or gatA or gatC

13. L-Glutamate:tRNA(Gln) ligase (AMP-forming), EC 6.1.1.24
   H(+) + ATP + tRNA(Gln) + L-glutamate <=> diphosphate(3-) + AMP + L-glutamyl-tRNA(Glu)  (intracellular)
   Genes: gltX

14. L-glutamate:tRNA(Glu) ligase (AMP-forming), EC 6.1.1.17, 6.1.1.24
   ATP + L-glutamate + tRNA(Glu) <=> diphosphate(3-) + AMP + L-glutamyl-tRNA(Glu)  (intracellular)
   Genes: gltX

15. L-Serine:tRNA(Ser) ligase (AMP-forming), EC 6.1.1.11
   H(+) + diphosphate(3-) + AMP + L-seryl-tRNA(Ser) <=> ATP + L-serine + tRNA(Ser)  (intracellular)
   Genes: serS

16. L-serine:tRNASec ligase (AMP-forming), EC 6.1.1.11
   H(+) + ATP + L-serine + tRNA(Sec) <=> diphosphate(3-) + AMP + L-seryl-tRNA(Sec)  (intracellular)
   Genes: serS

17. L-Valine:tRNAVal ligase (AMP-forming), EC 6.1.1.9
   H(+) + diphosphate(3-) + AMP + L-valyl-tRNA(Val) <=> L-valine zwitterion + ATP + tRNA(Val)  (intracellular)
   Genes: EXIG_RS10890

18. L-Alanine:tRNA(Ala) ligase (AMP-forming), EC 6.1.1.7
   H(+) + diphosphate(3-) + AMP + Ala-tRNA(Ala) <=> ATP + L-alanine zwitterion + tRNA(Ala)  (intracellular)
   Genes: alaS

19. L-Lysine:tRNALys ligase (AMP-forming), EC 6.1.1.6
   H(+) + ATP + L-lysinium(1+) + MNXM95609 <=> diphosphate(3-) + AMP + L-lysyl-tRNA(Lys)  (intracellular)
   Genes: lysS

20. L-Leucine:tRNA(Leu) ligase (AMP-forming), EC 6.1.1.4
   H(+) + diphosphate(3-) + AMP + Leu-tRNA(Leu) <=> L-leucine zwitterion + ATP + tRNA(Leu)  (intracellular)
   Genes: leuS

21. L-Threonine:tRNA(Thr) ligase (AMP-forming), EC 6.1.1.3
   H(+) + diphosphate(3-) + AMP + L-threonyl-tRNA(Thr) <=> L-threonine zwitterion + ATP + tRNA(Thr)  (intracellular)
   Genes: thrS

22. L-Tryptophan -tRNA(Trp) ligase (AMP-forming), EC 6.1.1.2
   H(+) + diphosphate(3-) + AMP + L-tryptophyl-tRNA(Trp) <=> ATP + tRNA(Trp) + L-tryptophan zwitterion  (intracellular)
   Genes: trpS

23. L-Tyrosine:tRNA(Tyr) ligase (AMP-forming), EC 6.1.1.1
   H(+) + diphosphate(3-) + AMP + L-tyrosyl-tRNA(Tyr) <=> ATP + L-tyrosine zwitterion + tRNA(Tyr)  (intracellular)
   Genes: tyrS

24. L-proline:tRNA(Pro) ligase (AMP-forming), EC 6.1.1.15
   H(+) + diphosphate(3-) + AMP + L-prolyl-tRNA(Pro) <=> L-proline + ATP + tRNA(Pro)  (intracellular)
   Genes: EXIG_RS09465

Subsystem: Aminoacyl-tRNA biosynthesis